Pathway: Oxidative phosphorylation - Mesorhizobium sp. 8
KEGG pathway mesr00190
Organism: Mesorhizobium sp. 8 (Prokaryotes > Bacteria > Alphaproteobacteria > Mesorhizobium)
Projected from a reference pathway through KEGG orthologs, so not all of it need apply to this organism.
Only part of this genome's gene assignments is listed here.
Class: Metabolism > Energy metabolism

Reactions
Succinate + Quinone => Fumarate + Hydroquinone. Quinone + Succinate <=> Hydroquinone + Fumarate (R02164, EC 1.3.5.1). Catalysed by succinate dehydrogenase flavoprotein subunit: FGU64_13455; succinate dehydrogenase iron-sulfur subunit: FGU64_13460; succinate dehydrogenase cytochrome b subunit: sdhC (FGU64_13445); succinate dehydrogenase membrane anchor subunit: sdhD (FGU64_13450).
Ubiquinone + NADH + H+ => Ubiquinol + NAD+. Ubiquinone + NADH + H+ + 4 H+ <=> Ubiquinol + NAD+ + 4 H+ (R11945, EC 7.1.1.2). Catalysed by NADH-quinone oxidoreductase subunit F: nuoF (FGU64_05635); NADH-quinone oxidoreductase subunit H: nuoH (FGU64_05620); NADH-quinone oxidoreductase subunit I: nuoI (FGU64_05615); NADH-quinone oxidoreductase subunit K: nuoK (FGU64_05605); NADH-quinone oxidoreductase subunit L: nuoL (FGU64_05600); NADH-quinone oxidoreductase subunit N: nuoN (FGU64_05590).

Other genes on the map
ccoN (FGU64_08760): cytochrome c oxidase cbb3-type subunit I [K00404; EC 7.1.1.9]
ccoO (FGU64_08755): cytochrome c oxidase cbb3-type subunit II [K00405]
ccoP (FGU64_08745): cytochrome c oxidase cbb3-type subunit III [K00406]
petA (FGU64_07365): ubiquinol-cytochrome c reductase iron-sulfur subunit [K00411; EC 7.1.1.8]
FGU64_07360: cytochrome b [K00412]
FGU64_08680: cytochrome ubiquinol oxidase subunit I [K00425; EC 7.1.1.7]
cydB (FGU64_08685): cytochrome bd ubiquinol oxidase subunit II [K00426; EC 7.1.1.7]
FGU64_02640: RNA degradosome polyphosphate kinase [K00937; EC 2.7.4.1]
atpD (FGU64_12880): F-type H+/Na+-transporting ATPase subunit beta [K02112; EC 7.1.2.2, 7.2.2.1]
FGU64_12865: F0F1 ATP synthase subunit delta [K02113]
FGU64_22330: protoheme IX farnesyltransferase [K02257; EC 2.5.1.141]
FGU64_04445: heme A synthase [K02259; EC 1.17.99.9]
ctaD (FGU64_11415): cytochrome c oxidase subunit I [K02274; EC 7.1.1.9]
ctaD (FGU64_21125): cytochrome c oxidase subunit I [K02274; EC 7.1.1.9]
ctaD (FGU64_22325): cytochrome c oxidase subunit I [K02274; EC 7.1.1.9]
coxB (FGU64_21120): cytochrome c oxidase subunit II [K02275; EC 7.1.1.9]
coxB (FGU64_22320): cytochrome c oxidase subunit II [K02275; EC 7.1.1.9]
FGU64_21130: hypothetical protein [K02276; EC 7.1.1.9]
ppk2 (FGU64_18415): polyphosphate kinase [K22468; EC 2.7.4.34]

Modules complete in this genome
Cytochrome c oxidase, cbb3-type (M00156)
NADH:quinone oxidoreductase, prokaryotes (M00144)
Succinate dehydrogenase, prokaryotes (M00149)
Cytochrome bc1 complex respiratory unit (M00151)
Cytochrome c oxidase, prokaryotes (M00155)
F-type ATPase, prokaryotes and chloroplasts (M00157)
